MGYG000311580.gff (ParkinsonLab/ChickenGIT_modeling): L-leucine biosynthesis
Organism: an organism or community that the file does not name
10 reactions and 5 genes.

1. (2R,3S)-3-methylmalate:NAD+ oxidoreductase, EC 1.1.1.85
   NAD + D-erythro-3-Methylmalate -> CO2 + NADH + 2-Oxobutyrate  (cytosol)
   Genes: MGYG000311580_23_13249_14313

2. L-Leucine:2-oxoglutarate aminotransferase, EC 2.6.1.42
   2-Oxoglutarate + L-Leucine <-> L-Glutamate + 4MOP  (cytosol)
   Genes: MGYG000311580_3_18042_17041

3. L-Valine:2-oxoglutarate aminotransferase, EC 2.6.1.42
   2-Oxoglutarate + L-Valine <-> L-Glutamate + 3-Methyl-2-oxobutanoate  (cytosol)
   Genes: MGYG000311580_3_18042_17041

4. L-Isoleucine:2-oxoglutarate aminotransferase, EC 2.6.1.42
   2-Oxoglutarate + L-Isoleucine <-> L-Glutamate + 3MOP  (cytosol)
   Genes: MGYG000311580_3_18042_17041

5. acetyl-CoA:3-methyl-2-oxobutanoate C-acetyltransferase (thioester-hydrolysing, carboxymethyl-forming), EC 2.3.3.13, 4.1.3.12
   H2O + Acetyl-CoA + 3-Methyl-2-oxobutanoate -> H+ + CoA + 2-Isopropylmalate  (cytosol)
   Genes: MGYG000311580_25_7739_9385

6. 2-Isopropylmalate hydro-lyase, EC 4.2.1.33
   2-Isopropylmalate <-> H2O + 2-Isopropylmaleate  (cytosol)
   Genes: MGYG000311580_23_11172_12428 and MGYG000311580_23_12433_12906

7. 3-Isopropylmalate hydro-lyase, EC 4.2.1.33
   3-Isopropylmalate <-> H2O + 2-Isopropylmaleate  (cytosol)
   Genes: MGYG000311580_23_11172_12428 and MGYG000311580_23_12433_12906

8. 3-isopropylmalate dehydratase, EC 4.2.1.33
   2-Isopropylmalate <-> 3-Isopropylmalate  (cytosol)
   Genes: MGYG000311580_23_11172_12428 and MGYG000311580_23_12433_12906

9. 3-Isopropylmalate:NAD+ oxidoreductase, EC 1.1.1.85
   NAD + 3-Isopropylmalate <-> H+ + NADH + 2-isopropyl-3-oxosuccinate  (cytosol)
   Genes: MGYG000311580_23_13249_14313

10. 3-isopropylmalate dehydrogenase, EC 1.1.1.85
   NAD + 3-Isopropylmalate -> CO2 + NADH + 4MOP  (cytosol)
   Genes: MGYG000311580_23_13249_14313

Genes: MGYG000311580_23_13249_14313, MGYG000311580_3_18042_17041, MGYG000311580_25_7739_9385, MGYG000311580_23_11172_12428, MGYG000311580_23_12433_12906